Pathway: Biotin metabolism - Sinorhizobium meliloti 2011
KEGG pathway smel00780
Organism: Sinorhizobium meliloti 2011 (Prokaryotes > Bacteria > Alphaproteobacteria > Sinorhizobium)
Derived from the reference map by orthology, which does not show that the pathway is active here.
Class: Metabolism > Metabolism of cofactors and vitamins

[Pimeloyl-ACP biosynthesis, BioC-BioH pathway, malonyl-ACP => pimeloyl-ACP (module M00572, partly present)]
Step 1: Malonyl-[acyl-carrier protein] => Malonyl-[acp] methyl ester. Reaction R09543. No gene is listed for this step.
Step 2: Malonyl-[acp] methyl ester => 3-Ketoglutaryl-[acp] methyl ester. Malonyl-[acp] methyl ester + Malonyl-[acyl-carrier protein] <=> 3-Ketoglutaryl-[acp] methyl ester + CO2 + Acyl-carrier protein (R10115, EC 2.3.1.179, 2.3.1.41). Catalysed by 3-oxoacyl-[acyl-carrier-protein] synthase I: fabB (SM2011_c00327); 3-oxoacyl-[acyl-carrier-protein] synthase II: SM2011_c04273, fabF2 (SM2011_c04275), fabF (SM2011_c00574).
Step 3: 3-Ketoglutaryl-[acp] methyl ester => 3-Hydroxyglutaryl-[acp] methyl ester. 3-Ketoglutaryl-[acp] methyl ester + NADPH + H+ <=> 3-Hydroxyglutaryl-[acp] methyl ester + NADP+ (R10116, EC 1.1.1.100). Catalysed by 3-oxoacyl-[acyl-carrier protein] reductase: SM2011_c01157, SM2011_a0959, SM2011_b20493, SM2011_b21383, nodG (SM2011_a0854), SM2011_c02522, fabG (SM2011_c00572), SM2011_b20456, SM2011_c04391.
Step 4: 3-Hydroxyglutaryl-[acp] methyl ester => Enoylglutaryl-[acp] methyl ester. 3-Hydroxyglutaryl-[acp] methyl ester <=> Enoylglutaryl-[acp] methyl ester + H2O (R10117, EC 4.2.1.59). Catalysed by 3-hydroxyacyl-[acyl-carrier-protein] dehydratase: SM2011_c04277, fabZ (SM2011_c02092).
Step 5: Enoylglutaryl-[acp] methyl ester => Glutaryl-[acp] methyl ester. Enoylglutaryl-[acp] methyl ester + NADPH + H+ <=> Glutaryl-[acp] methyl ester + NADP+ (R10118, EC 1.3.1.10). Catalysed by enoyl-[acyl-carrier protein] reductase I: fabI2 (SM2011_c00326), fabI1 (SM2011_c00005).
Step 6: Glutaryl-[acp] methyl ester => 3-Ketopimeloyl-[acp] methyl ester. Glutaryl-[acp] methyl ester + Malonyl-[acyl-carrier protein] <=> 3-Ketopimeloyl-[acp] methyl ester + CO2 + Acyl-carrier protein (R10119, EC 2.3.1.179, 2.3.1.41). Catalysed by 3-oxoacyl-[acyl-carrier-protein] synthase I: fabB; 3-oxoacyl-[acyl-carrier-protein] synthase II: SM2011_c04273, fabF2, fabF.
Step 7: 3-Ketopimeloyl-[acp] methyl ester => 3-Hydroxypimeloyl-[acp] methyl ester. 3-Ketopimeloyl-[acp] methyl ester + NADPH + H+ <=> 3-Hydroxypimeloyl-[acp] methyl ester + NADP+ (R10120, EC 1.1.1.100). Catalysed by 3-oxoacyl-[acyl-carrier protein] reductase: SM2011_c01157, SM2011_a0959, SM2011_b20493, SM2011_b21383, nodG, SM2011_c02522, fabG, SM2011_b20456, SM2011_c04391.
Step 8: 3-Hydroxypimeloyl-[acp] methyl ester => Enoylpimeloyl-[acp] methyl ester. 3-Hydroxypimeloyl-[acp] methyl ester <=> Enoylpimeloyl-[acp] methyl ester + H2O (R10121, EC 4.2.1.59). Catalysed by 3-hydroxyacyl-[acyl-carrier-protein] dehydratase: SM2011_c04277, fabZ.
Step 9: Enoylpimeloyl-[acp] methyl ester => Pimeloyl-[acyl-carrier protein] methyl ester. Enoylpimeloyl-[acp] methyl ester + NADPH + H+ <=> Pimeloyl-[acyl-carrier protein] methyl ester + NADP+ (R10122, EC 1.3.1.10). Catalysed by enoyl-[acyl-carrier protein] reductase I: fabI2, fabI1.
Step 10: Pimeloyl-[acyl-carrier protein] methyl ester => Pimeloyl-[acyl-carrier protein]. Reaction R09725. No gene is listed for this step.

[Further reactions]
- Pimeloyl-[acyl-carrier protein] => 8-Amino-7-oxononanoate. Pimeloyl-[acyl-carrier protein] + L-Alanine <=> 8-Amino-7-oxononanoate + Acyl-carrier protein + CO2 (R10124, EC 2.3.1.47). Catalysed by 8-amino-7-oxononanoate synthase: SM2011_a0972, rkpG (SM2011_c02272).
- Pimeloyl-CoA => 8-Amino-7-oxononanoate. Pimeloyl-CoA + L-Alanine <=> 8-Amino-7-oxononanoate + CoA + CO2 (R03210, EC 2.3.1.47). Catalysed by 8-amino-7-oxononanoate synthase: SM2011_a0972, rkpG.
- Biotin => Biotinyl-5'-AMP. ATP + Biotin <=> Diphosphate + Biotinyl-5'-AMP (R01074, EC 6.3.4.15). Catalysed by BirA family transcriptional regulator, biotin operon repressor / biotin---[acetyl-CoA-carboxylase] ligase: birA (SM2011_c01928).
- Biotinyl-5'-AMP => Holo-[carboxylase]. Biotinyl-5'-AMP + Apo-[carboxylase] <=> AMP + Holo-[carboxylase] (R05145, EC 6.3.4.15). Catalysed by BirA family transcriptional regulator, biotin operon repressor / biotin---[acetyl-CoA-carboxylase] ligase: birA.
